Ether lipid metabolism in Saccharopolyspora erythraea (strain NRRL 23338)
Subsystem of Path2Models BMID000000140957, a genome-scale metabolic model of Saccharopolyspora erythraea (strain NRRL 23338). It holds 3 reactions and 3 genes.
The model assigns no subsystems; reactions are grouped by the KEGG pathway of their KEGG reaction, so a group may be only a fragment of its pathway. Arrows are two-way because the pipeline did not curate directions.

reaction | equation | compartment | EC | gene rule | PMID
MNXR59623_i: 1-Acyl-glycerone-3-phosphate:long-chain-alcohol O-3-phospho-2-oxopropanyltransferase | 1-acylglycerone 3-phosphate + fatty alcohol <-> Long-chain acid anion + O-alkylglycerone phosphate | intracellular | 2.5.1.26 | SACE_RS03245 or SACE_RS19210 | -
MNXR17265_i: Plasmenylethanolamine ethanolamine phosphohydrolase | H(+) + phosphoethanolamine + 1-O-(alk-1-enyl)-2-O-acylglycerol <-> 1-(alk-1-enyl)-2-acyl-sn-glycero-3-phosphoethanolamine + H2O | intracellular | 3.1.4.3 | SACE_RS27675 | -
MNXR17268_i: R07384 | H(+) + 1-(alk-1-enyl)-2-acyl-sn-glycero-3-phosphoethanolamine + CMP <-> 1-O-(alk-1-enyl)-2-O-acylglycerol + CDP-ethanolamine(1-) | intracellular | 2.7.8.1 | SACE_RS27675 | -